guanosine nucleotides degradation I in an organism or community that the file does not name
Subsystem of output_orthofinder_from_IAI1 (PaulineGHG/aucomana), a genome-scale metabolic model of an organism or community that the file does not name. It holds 3 reactions and 5 genes.

reaction | equation | compartment | EC | gene rule | PMID
RXN-7609: bifunctional UDP-sugar hydrolase and 5'-nucleotidase | GMP + H2O -> guanosine + phosphate | cytosol | - | (EC042_0703) or (EC042_0520) | -
RXN0-363: ribonucleoside hydrolase 3 | xanthosine + H2O -> D-ribofuranose + xanthine | cytosol | - | EC042_0032 | -
RXN0-901: xanthine dehydrogenase | xanthine + H2O + NAD+ <-> urate + NADH + H+ | cytosol | - | (EC042_3077) or (EC042_3078) | -

Genes: EC042_0703, EC042_0520, EC042_0032, EC042_3077, EC042_3078